One subsystem of coefficient_update (AzizBenA/iABA974_SoF1_GEM), a genome-scale metabolic model of an organism or community that the file does not name: 6 reactions and 8 genes.
The model file names no subsystems; reactions are grouped by the subsystem or pathway that their identifiers have in BiGG, VMH, KEGG or MetaCyc, so a group may be only a fragment of its pathway.

reaction | equation | compartment | EC | gene rule | PMID
Hydrogen peroxide reductase (thioredoxin) | Hydrogen peroxide + Reduced thioredoxin -> 2 H2O + Oxidized thioredoxin | cytosol | 1.11.1.15, 1.11.1.16 | AAFOLC_06665 or AAFOLC_06860 or AAFOLC_18240 or (AAFOLC_05110 and AAFOLC_17310) or (AAFOLC_06665 and AAFOLC_06860) or (AAFOLC_06860 and AAFOLC_17310) or (AAFOLC_17310 and AAFOLC_18240) | -
Glycine-cleavage complex | GcvH N6-(lipoyl)lysine + Glycine + H+ -> CO2 + S-Aminomethyldihydrolipoylprotein (gcvH) | cytosol | - | AAFOLC_02455 and AAFOLC_02470 | -
Glycine cleavage complex | S-Aminomethyldihydrolipoylprotein (gcvH) + 5,6,7,8-Tetrahydrofolate -> Dihydrolipolprotein (gcvH) + 5,10-Methylenetetrahydrofolate + Ammonium | cytosol | - | AAFOLC_02455 | -
Glycine-cleavage complex | Dihydrolipolprotein (gcvH) + Nicotinamide adenine dinucleotide <-> GcvH N6-(lipoyl)lysine + H+ + Nicotinamide adenine dinucleotide - reduced | cytosol | - | AAFOLC_02455 | -
GcvH-L complex ADP ribosylation | N-Lipoyl gcvh-L protein + Nicotinamide adenine dinucleotide + H+ -> N-Lipoyl ADP-ribose gcvh-L protein + Nicotinamide | cytosol | - | - | -
GcvH-L complex reverse ADP ribosylation | N-Lipoyl ADP-ribose gcvh-L protein + H2O -> ADPribose + N-Lipoyl gcvh-L protein + 2 H+ | cytosol | - | AAFOLC_03355 | -

Genes: AAFOLC_02455, AAFOLC_02470, AAFOLC_03355, AAFOLC_06665, AAFOLC_06860, AAFOLC_18240, AAFOLC_05110, AAFOLC_17310

Subsystem: Cofactor and Prosthetic Group Metabolism